Tyrosine, Tryptophan, and Phenylalanine Metabolism in an organism or community that the file does not name
Subsystem of TparvaMuguga (maureencarey/paradigm), a genome-scale metabolic model of an organism or community that the file does not name. It holds 18 reactions and 2 genes.
The model file names no subsystems; reactions are grouped by the subsystem or pathway that their identifiers have in BiGG, VMH, KEGG or MetaCyc, so a group may be only a fragment of its pathway.

1. N formyltyrosine oxidase (NFTYROX)
   2 N Formyl L tyrosine + H+ + NADPH → N N bisformyl dityrosine + NADP+  (cytosol)
   Genes: TP03_0092-t26_1-p1

2. Anthranilate phosphoribosyltransferase (ANPRT), EC 2.4.2.18
   Anthranilate + 5-Phospho-alpha-D-ribose 1-diphosphate → Diphosphate + N-(5-Phospho-D-ribosyl)anthranilate  (cytosol)

3. Phosphoribosylanthranilate isomerase (irreversible) (PRAIi), EC 5.3.1.24
   N-(5-Phospho-D-ribosyl)anthranilate → 1-(2-Carboxyphenylamino)-1-deoxy-D-ribulose 5-phosphate  (cytosol)

4. Indole-3-glycerol-phosphate synthase (IGPS), EC 4.1.1.48
   1-(2-Carboxyphenylamino)-1-deoxy-D-ribulose 5-phosphate + H+ → C'-(3-Indolyl)-glycerol 3-phosphate + CO2 + H2O  (cytosol)

5. Tryptophan synthase (indoleglycerol phosphate) (TRPS1), EC 4.2.1.20
   C'-(3-Indolyl)-glycerol 3-phosphate + L-Serine → Glyceraldehyde 3-phosphate + H2O + L-Tryptophan  (cytosol)

6. 3-deoxy-D-arabino-heptulosonate 7-phosphate synthetase (DDPA), EC 2.5.1.54
   D-Erythrose 4-phosphate + H2O + Phosphoenolpyruvate → 2-Dehydro-3-deoxy-D-arabino-heptonate 7-phosphate + Phosphate  (cytosol)

7. 3-dehydroquinate synthase (DHQS), EC 4.2.3.4
   2-Dehydro-3-deoxy-D-arabino-heptonate 7-phosphate → 3-Dehydroquinate + Phosphate  (cytosol)

8. 3-dehydroquinate dehydratase, irreversible (DHQTi), EC 4.2.1.10
   3-Dehydroquinate → 3-Dehydroshikimate + H2O  (cytosol)

9. Shikimate dehydrogenase (SHK3Dr), EC 1.1.1.282, 1.1.1.25
   3-Dehydroshikimate + H+ + NADPH ⇌ NADP+ + Shikimate  (cytosol)

10. Shikimate kinase (SHKK), EC 2.7.1.71
   ATP + Shikimate → ADP + H+ + Shikimate 5-phosphate  (cytosol)

11. 3-phosphoshikimate 1-carboxyvinyltransferase (PSCVT), EC 2.5.1.19
   Phosphoenolpyruvate + Shikimate 5-phosphate ⇌ 5-O-(1-Carboxyvinyl)-3-phosphoshikimate + Phosphate  (cytosol)

12. Chorismate synthase (CHORS), EC 4.2.3.5
   5-O-(1-Carboxyvinyl)-3-phosphoshikimate → Chorismate + Phosphate  (cytosol)

13. Chorismate mutase (CHORM), EC 5.4.99.5
   Chorismate → Prephenate  (cytosol)

14. Prephenate dehydratase (PPNDH), EC 4.2.1.51, 4.2.1.91
   H+ + Prephenate → CO2 + H2O + Phenylpyruvate  (cytosol)

15. Prephenate dehydrogenase  NADP (PPND2), EC 1.3.1.13
   NADP+ + Prephenate → 3-(4-Hydroxyphenyl)pyruvate + CO2 + NADPH  (cytosol)

16. Tyrosine transaminase  irreversible (TYRTAi), EC 2.6.1.9, 2.6.1.5, 2.6.1.57, 2.6.1.1
   3-(4-Hydroxyphenyl)pyruvate + L-Glutamate → 2-Oxoglutarate + L-Tyrosine  (cytosol)
   Genes: TP02_0046-t26_1-p1

17. Tyrosine transaminase (TYRTA), EC 2.6.1.9, 2.6.1.5, 2.6.1.57, 2.6.1.1
   2-Oxoglutarate + L-Tyrosine → 3-(4-Hydroxyphenyl)pyruvate + L-Glutamate  (cytosol)
   Genes: TP02_0046-t26_1-p1

18. Phenylalanine transaminase (PHETA1), EC 2.6.1.58, 2.6.1.57, 2.6.1.9, 2.6.1.5, 2.6.1.42, 2.6.1.1
   2-Oxoglutarate + L-Phenylalanine → L-Glutamate + Phenylpyruvate  (cytosol)
   Genes: TP02_0046-t26_1-p1

Genes: TP03_0092-t26_1-p1, TP02_0046-t26_1-p1